One subsystem of MEint1719 (celawson87/reverseEcology), a genome-scale metabolic model of an organism or community that the file does not name: 7 reactions and 5 genes.
The model file names no subsystems; reactions are grouped by the subsystem or pathway that their identifiers have in BiGG, VMH, KEGG or MetaCyc, so a group may be only a fragment of its pathway.

- 2,3-Dihydroxy-3-methylvalerate → H2O + 3MOP in the cytosol. 2 3 Dihydroxy 3 methylpentanoate hydro lyase (EC 4.2.1.9), encoded by MEint1719_CDS_604.
- NAD + 3-Isopropylmalate ⇌ NADH + H+ + 2-isopropyl-3-oxosuccinate in the cytosol. 3-Isopropylmalate:NAD+ oxidoreductase (EC 1.1.1.85), encoded by MEint1719_CDS_263.
- NADP + 2,3-Dihydroxy-3-methylvalerate ⇌ NADPH + H+ + (R)-3-Hydroxy-3-methyl-2-oxopentanoate in the cytosol. 2 3 Dihydroxy 3 methylpentanoate NADP oxidoreductase (EC 1.1.1.86), encoded by MEint1719_CDS_596.
- 2-Aceto-2-hydroxybutanoate ⇌ (R)-3-Hydroxy-3-methyl-2-oxopentanoate in the cytosol. (S)-2-Aceto-2-hydroxybutanoate:NADP+ oxidoreductase (isomerizing) (EC 1.1.1.86, 5.4.99.3), encoded by MEint1719_CDS_596.
- 2-Isopropylmalate ⇌ H2O + 2-Isopropylmaleate in the cytosol. 2-Isopropylmalate hydro-lyase (EC 4.2.1.33), encoded by MEint1719_CDS_273 or MEint1719_CDS_272.
- 3-Isopropylmalate ⇌ H2O + 2-Isopropylmaleate in the cytosol. 3-Isopropylmalate hydro-lyase (EC 4.2.1.33), encoded by MEint1719_CDS_272 and MEint1719_CDS_273.
- NADP + 2,3-Dihydroxy-isovalerate ⇌ NADPH + H+ + 2-Oxo-3-hydroxyisovalerate in the cytosol. 2 3 Dihydroxy 3 methylbutanoate NADP oxidoreductase (EC 1.1.1.86), encoded by MEint1719_CDS_596.

Subsystem: Valine, leucine and isoleucine biosynthesis